Organism: Escherichia coli SE15
Category: Metabolite Pathway / Metabolic

Description:
Phospholipids are membrane components in E. coli. The major phospholipids of E. coli are phosphatidylethanolamine, phosphatidylglycerol, and cardiolipin. All phospholipids contain sn-glycerol-3-phosphate esterified with fatty acids at the sn-1 and sn-2 positions. The reaction starts from a glycerone phosphate (dihydroxyacetone phosphate) produced in glycolysis. The glycerone phosphate is transformed into an sn-glycerol 3-phosphate (glycerol 3 phosphate) by NADPH-driven glycerol-3-phosphate dehydrogenase. sn-Glycerol 3-phosphate is transformed to a 1-acyl-sn-glycerol 3-phosphate (lysophosphatidic acid). This can be achieved by an sn-glycerol-3-phosphate acyltransferase that interacts either with a long-chain acyl-CoA or with an acyl-[acp]. The 1-acyl-sn-glycerol 3-phosphate is transformed into a 1,2-diacyl-sn-glycerol 3-phosphate (phosphatidic acid) through a 1-acylglycerol-3-phosphate O-acyltransferase. This compound is then converted into a CPD-diacylglycerol through a CTP phosphatidate cytididyltransferase. CPD-diacylglycerol can be transformed either into an L-1-phosphatidylserine or an L-1-phosphatidylglycerol-phosphate through a phosphatidylserine synthase or a phosphatidylglycerophosphate synthase, respectively. The L-1-phosphatidylserine transforms into L-1-phosphatidylethanolamine through a phosphatidylserine decarboxylase. On the other hand, L-1-phosphatidylglycerol-phosphate gets transformed into an L-1-phosphatidyl-glycerol through a phosphatidylglycerophosphatase. These 2 products combine to produce a cardiolipin and an ethanolamine. The L-1 phosphatidyl-glycerol can also interact with cardiolipin synthase resulting in a glycerol and a cardiolipin.

References:
PMID 8041620, PMID 9278503, PMID 16738553, PMID 10074094, PMID 6251087, PMID 6997313, PMID 1557036, PMID 2995358, PMID 2002065, PMID 9205837, PMID 3042771, PMID 7610040, PMID 3003065, PMID 8195097, PMID 9097040, PMID 2846511, PMID 8940025

Pathway: Phospholipid Biosynthesis CL(14:0/16:1(9Z)/19:0cycw7/14:0) (SMP0594665)